AGORA2 Staphylococcus epidermidis RP62A: Pyrimidine synthesis
Organism: Staphylococcus epidermidis RP62A
23 reactions and 15 genes.

reaction | equation | compartment | EC | gene rule | PMID
Carbamoyl-Phosphate Synthase (Glutamine-Hydrolysing) | 2 ATP + L-glutamine + H2O + Bicarbonate => 2 ADP + Carbamoyl phosphate + L-glutamate + 2 H+ + phosphate | cytosol | 6.3.5.5 | 176279.9.746_4.peg or 176279.9.747_1.peg | -
aspartate carbamoyltransferase | L-aspartate + Carbamoyl phosphate => N-Carbamoyl-L-aspartate + H+ + phosphate | cytosol | 2.1.3.2 | 176279.9.744_5.peg | -
Dihydroorotase | (S)-dihydroorotate + H2O <=> N-Carbamoyl-L-aspartate + H+ | cytosol | 3.5.2.3 | 176279.9.745_6.peg | -
CTP Synthase (Glutamine) | ATP + L-glutamine + H2O + UTP => ADP + CTP + L-glutamate + 2 H+ + phosphate | cytosol | 6.3.4.2 | 176279.9.1693_19.peg | -
dihydoorotic acid dehydrogenase (quinone8) | (S)-dihydroorotate + Ubiquinone-8 => Orotate + Ubiquinol-8 | cytosol | 1.3.5.2 | 176279.9.2085_12.peg | -
Orotidine-5-phosphate pyrophosphate phosphoribosyltransferase | Orotate + 5-Phospho-alpha-D-ribose 1-diphosphate => Orotidine 5-phosphate + Diphosphate | cytosol | 2.4.2.10 | 176279.9.749_13.peg | -
Orotidine-5-Phosphate Decarboxylase | H+ + Orotidine 5-phosphate => CO2 + UMP | cytosol | 4.1.1.23 | 176279.9.748_14.peg | -
dihydroorotic acid (menaquinone-8) | (S)-dihydroorotate + Menaquinone 8 => Menaquinol 8 + Orotate | cytosol | 1.3.5.2 | 176279.9.2085_12.peg | -
Uridine Kinase (ATP:Uridine) | ATP + Uridine => ADP + H+ + UMP | cytosol | 2.7.1.213, 2.7.1.48 | SERP_RS05830 or udk [WP_001830824.1] | -
cytidine kinase (dCTP:Cytidine) | Cytidine + dCTP => CMP + dCDP + H+ | cytosol | 2.7.1.48 | SERP_RS05830 | -
cytidine kinase (dUTP:Cytidine) | Cytidine + dUTP => CMP + dUDP + H+ | cytosol | 2.7.1.48 | SERP_RS05830 | -
cytidine kinase (dATP:Cytidine) | Cytidine + dATP => CMP + dADP + H+ | cytosol | 2.7.1.48 | SERP_RS05830 | -
cytidine kinase (dGTP:Cytidine) | Cytidine + dGTP => CMP + dGDP + H+ | cytosol | 2.7.1.48 | SERP_RS05830 | -
cytidine kinase (dTTP:Cytidine) | Cytidine + dTTP => CMP + dTDP + H+ | cytosol | 2.7.1.48 | SERP_RS05830 | -
uridine kinase (GTP:Uridine) | GTP + Uridine => GDP + H+ + UMP | cytosol | 2.7.1.48 | SERP_RS05830 or udk [WP_001830824.1] | -
uridine kinase (ITP:Uridine) | ITP(3-) + Uridine => H+ + IDP(3-) + UMP | cytosol | 2.7.1.48 | SERP_RS05830 or udk [WP_001830824.1] | -
uridine kinase (UTP:Uridine) | Uridine + UTP => H+ + UDP + UMP | cytosol | 2.7.1.48 | SERP_RS05830 | -
uridine kinase (dCTP:Uridine) | dCTP + Uridine => dCDP + H+ + UMP | cytosol | 2.7.1.48 | SERP_RS05830 | -
uridine kinase (dUTP:Uridine) | dUTP + Uridine => dUDP + H+ + UMP | cytosol | 2.7.1.48 | SERP_RS05830 | -
uridine kinase (dATP:Uridine) | dATP + Uridine => dADP + H+ + UMP | cytosol | 2.7.1.48 | SERP_RS05830 | -
uridine kinase (dGTP:Uridine) | dGTP + Uridine => dGDP + H+ + UMP | cytosol | 2.7.1.48 | SERP_RS05830 | -
uridine kinase (dTTP:Uridine) | dTTP + Uridine => dTDP + H+ + UMP | cytosol | 2.7.1.48 | SERP_RS05830 | -
yUMP synthetase | alpha-D-Ribose 5-phosphate + uracil <=> H2O + Pseudouridine 5-phosphate | cytosol | 4.2.1.70 | (SERP_RS09035 and SERP_RS04220) or (unknown gene and SERP_RS03860 and unknown gene and SERP_RS05265 and SERP_RS06485 and unknown gene) | -